Thiamine metabolism in Anaerococcus obesiensis == vaginalis (metagenomic species pangenome msp_1336)
Subsystem of Gut microbiome atlas model msp_1336, a genome-scale metabolic model of Anaerococcus obesiensis == vaginalis (metagenomic species pangenome msp_1336). It holds 9 reactions.
The model file names no subsystems; reactions are grouped by the subsystem or pathway that their identifiers have in BiGG, VMH, KEGG or MetaCyc, so a group may be only a fragment of its pathway.

reaction | equation | compartment | EC | gene rule | PMID
rxn02484: ATP:4-amino-5-hydroxymethyl-2-methylpyrimidine 5-phosphotransferase | ATP + Toxopyrimidine -> ADP + 4-Amino-5-phosphomethyl-2-methylpyrimidine | cytosol | 2.7.1.49 | - | -
rxn03108: ATP:4-amino-2-methyl-5-phosphomethylpyrimidine phosphotransferase | ATP + 4-Amino-5-phosphomethyl-2-methylpyrimidine <-> ADP + 4-Amino-2-methyl-5-diphosphomethylpyrimidine | cytosol | 2.7.4.7 | - | -
rxn02305: 2-Methyl-4-amino-5-hydroxymethylpyrimidine-diphosphate:4-methyl-5- | H+ + 4-Methyl-5--2-phosphoethyl-thiazole + 4-Amino-2-methyl-5-diphosphomethylpyrimidine <-> PPi + Thiamine phosphate | cytosol | 2.5.1.3 | - | -
rxn01539: thiamin phosphatase, extracellular | H2O + Thiamine phosphate -> Phosphate + H+ + Thiamin | cytosol | 3.1.3.-, 3.1.3.2 | - | -
rxn00440: ATP:thiamin pyrophosphotransferase | ATP + Thiamin -> AMP + TPP | cytosol | 2.7.6.2 | - | -
rxn00436: Thiamin diphosphate phosphohydrolase | H2O + TPP -> Phosphate + H+ + Thiamine phosphate | cytosol | 3.6.1.15 | - | -
rxn00437: ATP:thiamin pyrophosphotransferase | ATP + TPP <-> ADP + Thiamin triphosphate | cytosol | 2.7.4.15, 2.7.6.2 | - | -
rxn03075: ATP:4-methyl-5-(2-hydroxyethyl)-thiazole 2-phosphotransferase | ATP + 4-Methyl-5--2-hydroxyethyl-thiazole -> ADP + 4-Methyl-5--2-phosphoethyl-thiazole | cytosol | 2.7.1.50 | - | -
rxn07292: L-cysteine:[ThiI] sulfurtransferase | L-Cysteine + C15811 <-> L-Alanine + C15812 | cytosol | 2.8.1.7 | - | -